Zeatin biosynthesis in Streptococcus pneumoniae (strain P1031)
Subsystem of Path2Models BMID000000140475, a genome-scale metabolic model of Streptococcus pneumoniae (strain P1031). It holds 1 reaction and 1 gene.
The model assigns no subsystems; reactions are grouped by the KEGG pathway of their KEGG reaction, so a group may be only a fragment of its pathway. Arrows are two-way because the pipeline did not curate directions.

1. delta2-isopentenyl-diphosphate:tRNA isopentenyltransferase, EC 2.5.1.75, 2.5.1.8
   Dimethylallyl diphosphate + polynucleotide <=> diphosphate(3-) + tRNA containing 6-isopentenyladenosine  (intracellular)
   Genes: SPP_0692